Genome-scale metabolic model of Rhodotorula toruloides (SysBioChalmers/MESBcourse): Exchange and demand reactions
Organism: Rhodotorula toruloides NP11
153 reactions.

Boundary reactions, extracellular, leaves the system: (1->3)-beta-D-glucan; (R)-carnitine; (R)-lactate; (R)-mevalonate; (R)-pantothenate; (R,R)-2,3-butanediol; (S)-3-methyl-2-oxopentanoate; (S)-lactate; (S)-malate; 1-(sn-glycero-3-phospho)-1D-myo-inositol; 2'-deoxyadenosine; 2'-deoxyinosine; 2-isopropylmalate; 2-methylbutanal; 2-methylbutanol; 2-oxoglutarate; 2-phenylethanol; 3-methylbutanal; 4-aminobenzoate; 5-aminolevulinate; 5-formyltetrahydrofolic acid; 7,8-diaminononanoate; 8-amino-7-oxononanoate; 9H-xanthine; acetaldehyde; acetate; adenine; adenosine 3',5'-bismonophosphate; adenosine; allantoate; allantoin; trehalose; alpha-D-glucosamine 6-phosphate; biotin; carbon dioxide; choline; citrate; cytidine; cytosine; D-arabinose; D-fructose; D-galactose; D-galacturonate; D-glucitol; D-mannose; D-ribose; D-xylose; decanoate; dTTP; episterol; ergosterol; ethanol; ethanolamine; ethyl acetate; fecosterol; FMN; formate; fumarate; gamma-aminobutyrate; glutathione disulfide; glutathione; glycerol; L-glycine; glycolaldehyde; glyoxylate; guanine; guanosine; hypoxanthine; indol-3-ylacetaldehyde; inosine; isoamyl acetate; isoamylol; isobutanol; isobutyl acetate; isobutyraldehyde; L-alanine; L-arabinitol; L-arabinose; L-arginine; L-asparagine; L-aspartate; L-cysteine; L-glucitol; L-glutamate; L-glutamine; L-histidine; L-homoserine; L-isoleucine; L-leucine; L-lysine; L-methionine; L-phenylalanine; L-proline; L-serine; L-sorbose; L-threonine; L-tryptophan; L-tyrosine; L-valine; lanosterol; maltose; myo-inositol; nicotinate; NMN; ornithine; oxaloacetate; palmitate; palmitoleate; pectin; phenylacetaldehyde; putrescine; pyridoxine; pyruvate; riboflavin; S-adenosyl-L-methionine; S-methyl-L-methionine; sn-glycero-3-phosphocholine; spermidine; spermine; stearate; succinate; sucrose; sulphite; taurine; TDP; thiamine; TMP; tryptophol; uracil; urea; uridine; xylitol; zymosterol; 14-demethyllanosterol; ergosta-5,7,22,24(28)-tetraen-3beta-ol; butyrate; hexanoate; oleate; raffinose; melibiose.

Boundary reactions, extracellular, both ways: ammonium; D-glucose; H+; iron(2+); oxygen; phosphate; potassium; sodium; sulphate; H2O.

Boundary reactions, cytoplasm, leaves the system: biomass.

Boundary reactions, cytoplasm, closed by default: lipid backbone; lipid chain.